A KEGG organism pathway
Organism: Nocardioides sp. JQ2195 (Prokaryotes > Bacteria > Actinomycetota > Nocardioides)
Derived from the reference map by orthology, which does not show that the pathway is active here.
Only part of this genome's gene assignments is listed here.

## Reactions
  Cephalosporin C => (7R)-7-(5-Carboxy-5-oxopentanoyl)aminocephalosporinate. Cephalosporin C + H2O + Oxygen <=> (7R)-7-(5-Carboxy-5-oxopentanoyl)aminocephalosporinate + Ammonia + Hydrogen peroxide (R07400, EC 1.4.3.3). Catalysed by D-amino-acid oxidase: ncot_13005.

This pathway is Penicillin and cephalosporin biosynthesis - Nocardioides sp. JQ2195.
KEGG pathway noca00311
Class: Metabolism > Biosynthesis of other secondary metabolites

Penicillins (Penams) and cephalosporins (cephems) are beta-lactam antibiotics containing 6-aminopenicillanate (6-APA) and 7-aminocephalosporanate (7-ACA) nuclei, respectively. 6-APA and 7-ACA are key intermediates for a variety of semisynthetic penicillin and cephalosporin derivatives. Penicillins are produced only by fungi, while cephalosporins (including cephamycins) are produced by fungi and bacteria. Both antibiotics are synthesized from L-2-aminoadipate, L-cysteine and L-valine through a common pathway. It starts with the condensation of these three amino acids by the non-ribosomal peptide synthetase to form the tripeptide delta-(L-2-aminoadipyl)-L-cysteinyl-D-valine (ACV). The linear ACV tripeptide is then converted to bicyclic isopenicillin N by isopenicillin N synthase, in which the beta-lactam ring is formed. Isopenicillin N is the branch point of penicillin and cephalosporin pathways.
